Pathway: Carbon metabolism - Coccidioides posadasii
KEGG pathway cpw01200
Organism: Coccidioides posadasii (Eukaryotes > Fungi > Ascomycetes > Eurotiomycetes)
The steps and any description are KEGG's general ones. This genome's genes are matched to them by orthology.
Class: Pathway map

Carbon metabolism is the most basic aspect of life. This map presents an overall view of central carbon metabolism, where the number of carbons is shown for each compound denoted by a circle, excluding a cofactor (CoA, CoM, THF, or THMPT) that is replaced by an asterisk. The map contains carbon utilization pathways of glycolysis (map00010), pentose phosphate pathway (map00030), and citrate cycle (map00020), and six known carbon fixation pathways (map00710 and map00720) as well as some pathways of methane metabolism (map00680). The six carbon fixation pathways are: (1) reductive pentose phosphate cycle (Calvin cycle) in plants and cyanobacteria that perform oxygenic photosynthesis, (2) reductive citrate cycle in photosynthetic green sulfur bacteria and some chemolithoautotrophs, (3) 3-hydroxypropionate bi-cycle in photosynthetic green nonsulfur bacteria, two variants of 4-hydroxybutyrate pathways in Crenarchaeota called (4) hydroxypropionate-hydroxybutyrate cycle and (5) dicarboxylate-hydroxybutyrate cycle, and (6) reductive acetyl-CoA pathway in methanogenic bacteria.

Pentose phosphate pathway (Pentose phosphate cycle) (module M00004, complete in this genome)
(1) beta-D-Glucose 6-phosphate => D-Glucono-1,5-lactone 6-phosphate. beta-D-Glucose 6-phosphate + NADP+ <=> D-Glucono-1,5-lactone 6-phosphate + NADPH + H+ (R02736, EC 1.1.1.363, 1.1.1.49). Catalysed by glucose-6-phosphate 1-dehydrogenase: ZWF1 (9693477), CPC735_042930. Alternatively: beta-D-Glucose 6-phosphate + NAD+ <=> D-Glucono-1,5-lactone 6-phosphate + NADH + H+ (R10907, EC 1.1.1.363). Catalysed by glucose-6-phosphate 1-dehydrogenase: ZWF1, CPC735_042930.
(2) D-Glucono-1,5-lactone 6-phosphate => 6-Phospho-D-gluconate. D-Glucono-1,5-lactone 6-phosphate + H2O <=> 6-Phospho-D-gluconate (R02035, EC 3.1.1.31). Catalysed by 6-phosphogluconolactonase: SOL1 (9696970), CPC735_070130.
(3) 6-Phospho-D-gluconate => D-Ribulose 5-phosphate. 6-Phospho-D-gluconate + NADP+ <=> D-Ribulose 5-phosphate + CO2 + NADPH + H+ (R01528, EC 1.1.1.44). Catalysed by 6-phosphogluconate dehydrogenase: GND1 (9691474), CPC735_052290. Alternatively: 6-Phospho-D-gluconate + NAD+ <=> D-Ribulose 5-phosphate + CO2 + NADH + H+ (R10221, EC 1.1.1.343). Catalysed by 6-phosphogluconate dehydrogenase: GND1, CPC735_052290.
(4) D-Ribulose 5-phosphate <=> D-Xylulose 5-phosphate (R01529, EC 5.1.3.1). Catalysed by ribulose-phosphate 3-epimerase: RPE1 (9691262), CPC735_050170.
(5) From the product of step 3: D-Ribulose 5-phosphate <=> D-Ribose 5-phosphate. D-Ribose 5-phosphate <=> D-Ribulose 5-phosphate (R01056, EC 5.3.1.6). Catalysed by ribose 5-phosphate isomerase A: RKI1 (9694680), CPC735_023760; ribose 5-phosphate isomerase B: D8B26_004251 (9690578), CPC735_019920.
(6) D-Ribose 5-phosphate + D-Xylulose 5-phosphate <=> Sedoheptulose 7-phosphate + D-Glyceraldehyde 3-phosphate. Sedoheptulose 7-phosphate + D-Glyceraldehyde 3-phosphate <=> D-Ribose 5-phosphate + D-Xylulose 5-phosphate (R01641, EC 2.2.1.1). Catalysed by transketolase: TKL1 (9694713), CPC735_024090.
(7) Sedoheptulose 7-phosphate + D-Glyceraldehyde 3-phosphate <=> D-Erythrose 4-phosphate + D-Fructose 6-phosphate (R08575, EC 2.2.1.2). Catalysed by transaldolase: TAL1 (9695430), CPC735_031260.
(8) D-Erythrose 4-phosphate + D-Xylulose 5-phosphate <=> D-Fructose 6-phosphate + D-Glyceraldehyde 3-phosphate. D-Fructose 6-phosphate + D-Glyceraldehyde 3-phosphate <=> D-Erythrose 4-phosphate + D-Xylulose 5-phosphate (R01067, EC 2.2.1.1). Catalysed by transketolase: TKL1, CPC735_024090.
(9) D-Fructose 6-phosphate <=> alpha-D-Glucose 6-phosphate. alpha-D-Glucose 6-phosphate <=> D-Fructose 6-phosphate (R13199, EC 5.3.1.9). Catalysed by glucose-6-phosphate isomerase: PGI1 (9693349), CPC735_041650.
(10) alpha-D-Glucose 6-phosphate <=> beta-D-Glucose 6-phosphate (R02739, EC 5.3.1.9). Catalysed by glucose-6-phosphate isomerase: PGI1, CPC735_041650.

Glycolysis (Embden-Meyerhof pathway), glucose => pyruvate (module M00001, complete in this genome)
(1) alpha-D-Glucose => alpha-D-Glucose 6-phosphate. ATP + alpha-D-Glucose <=> ADP + alpha-D-Glucose 6-phosphate (R01786, EC 2.7.1.1). Catalysed by hexokinase: D8B26_003767 (90965050), HXK1 (9691601), GLK1 (9694770), CPC735_024660, CPC735_053560, CPC735_073400.
(2) alpha-D-Glucose 6-phosphate <=> D-Fructose 6-phosphate. Reaction R13199 (PGI1, CPC735_041650), as in step 9 of module M00004.
(3) D-Fructose 6-phosphate => D-Fructose 1,6-bisphosphate. ATP + D-Fructose 6-phosphate <=> ADP + D-Fructose 1,6-bisphosphate (R00756, EC 2.7.1.11). Catalysed by 6-phosphofructokinase 1: PFK1 (9696160), CPC735_063930.
(4) D-Fructose 1,6-bisphosphate <=> Glycerone phosphate + D-Glyceraldehyde 3-phosphate (R01068, EC 4.1.2.13). Catalysed by fructose-bisphosphate aldolase, class II: FBA1_1 (9694080), D8B26_002729 (9694729), CPC735_006240, CPC735_024250.
(5) Glycerone phosphate <=> D-Glyceraldehyde 3-phosphate. D-Glyceraldehyde 3-phosphate <=> Glycerone phosphate (R01015, EC 5.3.1.1). Catalysed by triosephosphate isomerase (TIM): D8B26_004252 (9690579), TPI1 (9692755), CPC735_017410, CPC735_019930.
(6) D-Glyceraldehyde 3-phosphate <=> 3-Phospho-D-glyceroyl phosphate. D-Glyceraldehyde 3-phosphate + Orthophosphate + NAD+ <=> 3-Phospho-D-glyceroyl phosphate + NADH + H+ (R01061, EC 1.2.1.12). Catalysed by glyceraldehyde 3-phosphate dehydrogenase (phosphorylating): D8B26_006346 (9695210), CPC735_029060.
(7) 3-Phospho-D-glyceroyl phosphate <=> 3-Phospho-D-glycerate. ATP + 3-Phospho-D-glycerate <=> ADP + 3-Phospho-D-glyceroyl phosphate (R01512, EC 2.7.2.3). Catalysed by phosphoglycerate kinase: PGK1 (9697721), CPC735_014000.
(8) 3-Phospho-D-glycerate <=> 2-Phospho-D-glycerate. 2-Phospho-D-glycerate <=> 3-Phospho-D-glycerate (R01518, EC 5.4.2.12). Catalysed by 2,3-bisphosphoglycerate-independent phosphoglycerate mutase: D8B26_001338 (9690869), CPC735_046240.
(9) 2-Phospho-D-glycerate <=> Phosphoenolpyruvate. 2-Phospho-D-glycerate <=> Phosphoenolpyruvate + H2O (R00658, EC 4.2.1.11). Catalysed by enolase 1/2/3: D8B26_006962 (9692424), CPC735_001170.
(10) Phosphoenolpyruvate => Pyruvate. ATP + Pyruvate <=> ADP + Phosphoenolpyruvate (R00200, EC 2.7.1.40). Catalysed by pyruvate kinase: PYK1 (9690656), CPC735_020700.

Citrate cycle (TCA cycle, Krebs cycle) (module M00009, complete in this genome)
(1) Acetyl-CoA + Oxaloacetate <=> Citrate. Citrate + CoA <=> Acetyl-CoA + H2O + Oxaloacetate (R00351, EC 2.3.3.1). Catalysed by citrate synthase: CIT1 (9695124), CPC735_012380, CPC735_028200.
(2) Citrate => Isocitrate. Citrate <=> cis-Aconitate + H2O (R01325, EC 4.2.1.3). Catalysed by aconitate hydratase: ACO1 (9691003), CPC735_047580. Then: Isocitrate <=> cis-Aconitate + H2O (R01900, EC 4.2.1.3). Catalysed by aconitate hydratase: ACO1, CPC735_047580. Alternatively: Citrate <=> Isocitrate (R01324, EC 4.2.1.3). Catalysed by aconitate hydratase: ACO1, CPC735_047580.
(3) Isocitrate => 2-Oxoglutarate. Isocitrate + NADP+ <=> Oxalosuccinate + NADPH + H+ (R01899, EC 1.1.1.42). Catalysed by isocitrate dehydrogenase: IDP1 (9693469), CPC735_042850. Then: Oxalosuccinate <=> 2-Oxoglutarate + CO2 (R00268, EC 1.1.1.42). Catalysed by isocitrate dehydrogenase: IDP1, CPC735_042850. Alternatively: Isocitrate + NADP+ <=> 2-Oxoglutarate + CO2 + NADPH + H+ (R00267, EC 1.1.1.42). Catalysed by isocitrate dehydrogenase: IDP1, CPC735_042850. Alternatively: Isocitrate + NAD+ <=> 2-Oxoglutarate + CO2 + NADH + H+ (R00709, EC 1.1.1.41). Catalysed by isocitrate dehydrogenase (NAD+): IDH1 (9692371), IDH2 (9695548), CPC735_000710, CPC735_032440.
(4) 2-Oxoglutarate + Enzyme N6-(lipoyl)lysine => [Dihydrolipoyllysine-residue succinyltransferase] S-succinyldihydrolipoyllysine. 2-Oxoglutarate + Thiamin diphosphate <=> 3-Carboxy-1-hydroxypropyl-ThPP + CO2 (R00621, EC 1.2.4.2). Catalysed by 2-oxoglutarate dehydrogenase E1 component: KGD1 (9691122), CPC735_048770. Then: 3-Carboxy-1-hydroxypropyl-ThPP + Enzyme N6-(lipoyl)lysine <=> [Dihydrolipoyllysine-residue succinyltransferase] S-succinyldihydrolipoyllysine + Thiamin diphosphate (R03316, EC 1.2.4.2). Catalysed by 2-oxoglutarate dehydrogenase E1 component: KGD1, CPC735_048770. Alternatively: 2-Oxoglutarate + Enzyme N6-(lipoyl)lysine <=> [Dihydrolipoyllysine-residue succinyltransferase] S-succinyldihydrolipoyllysine + CO2 (R01700, EC 1.2.4.2). Catalysed by 2-oxoglutarate dehydrogenase E1 component: KGD1, CPC735_048770.
(5) [Dihydrolipoyllysine-residue succinyltransferase] S-succinyldihydrolipoyllysine => Succinyl-CoA + Enzyme N6-(dihydrolipoyl)lysine. Succinyl-CoA + Enzyme N6-(dihydrolipoyl)lysine <=> CoA + [Dihydrolipoyllysine-residue succinyltransferase] S-succinyldihydrolipoyllysine (R02570, EC 2.3.1.61). Catalysed by 2-oxoglutarate dehydrogenase E2 component (dihydrolipoamide succinyltransferase): KGD2 (9696492), CPC735_038230.
(6) Enzyme N6-(dihydrolipoyl)lysine => Enzyme N6-(lipoyl)lysine. Enzyme N6-(dihydrolipoyl)lysine + NAD+ <=> Enzyme N6-(lipoyl)lysine + NADH + H+ (R07618, EC 1.8.1.4). Catalysed by dihydrolipoyl dehydrogenase: LPD1 (9693212), CPC735_066840.
(7) Succinyl-CoA <=> Succinate. GTP + Succinate + CoA <=> GDP + Orthophosphate + Succinyl-CoA (R00432, EC 6.2.1.4). Catalysed by succinyl-CoA synthetase alpha subunit: TCA8 (9694920), D8B26_005903 (9695612), CPC735_026160, CPC735_033080; succinyl-CoA synthetase beta subunit: TCA9 (9695972), CPC735_062050. Alternatively: ITP + Succinate + CoA <=> IDP + Orthophosphate + Succinyl-CoA (R00727, EC 6.2.1.4). Catalysed by succinyl-CoA synthetase alpha subunit: TCA8, D8B26_005903, CPC735_026160, CPC735_033080; succinyl-CoA synthetase beta subunit: TCA9, CPC735_062050.
(8) Succinate <=> Fumarate. Quinone + Succinate <=> Hydroquinone + Fumarate (R02164, EC 1.3.5.1). Catalysed by succinate dehydrogenase (ubiquinone) flavoprotein subunit: SDH1_2 (9695380), SDH1_1 (9696360), CPC735_030760, CPC735_039850; succinate dehydrogenase (ubiquinone) iron-sulfur subunit: SDH2 (9694728), CPC735_024240; succinate dehydrogenase (ubiquinone) cytochrome b560 subunit: D8B26_002785 (90964934), D8B26_006154 (9695383), CPC735_030790; succinate dehydrogenase (ubiquinone) membrane anchor subunit: SDH4 (9694473), CPC735_010220.
(9) Fumarate <=> (S)-Malate. (S)-Malate <=> Fumarate + H2O (R01082, EC 4.2.1.2). Catalysed by fumarate hydratase, class II: FUM1 (9694792), CPC735_024880.
(10) (S)-Malate <=> Oxaloacetate. (S)-Malate + NAD+ <=> Oxaloacetate + NADH + H+ (R00342, EC 1.1.1.37). Catalysed by malate dehydrogenase: MDH1 (9693139), D8B26_000791 (9696685), CPC735_037510, CPC735_066110.

Malonate semialdehyde pathway, propanoyl-CoA => acetyl-CoA (module M00013, complete in this genome)
(1) Propanoyl-CoA => Propenoyl-CoA. Propanoyl-CoA + Oxygen <=> Propenoyl-CoA + Hydrogen peroxide (R12356, EC 1.3.3.6). Catalysed by acyl-CoA oxidase: D8B26_001348 (9690878), D8B26_001350 (9690879), POX1 (9695738), CPC735_034340, CPC735_046330, CPC735_046340.
(2) Propenoyl-CoA => 3-Hydroxypropionyl-CoA. 3-Hydroxypropionyl-CoA <=> Propenoyl-CoA + H2O (R03045, EC 4.2.1.17, 4.2.1.-). Catalysed by enoyl-CoA hydratase: D8B26_003707 (9697352), CPC735_073950; multifunctional beta-oxidation protein: FOX2 (9696051), CPC735_062840.
(3) 3-Hydroxypropionyl-CoA => 3-Hydroxypropanoate. 3-Hydroxypropanoate + CoA <=> 3-Hydroxypropionyl-CoA + H2O (R03158, EC 3.1.2.4). Catalysed by 3-hydroxyisobutyryl-CoA hydrolase: D8B26_007674 (9692691), CPC735_016760.
(4) 3-Hydroxypropanoate => 3-Oxopropanoate. 3-Hydroxypropanoate + NAD+ <=> 3-Oxopropanoate + NADH + H+ (R01608, EC 1.1.1.59). Catalysed by 3-hydroxyisobutyrate/3-hydroxypropionate dehydrogenase: D8B26_004932 (9692323), D8B26_000925 (9696430), CPC735_040550, CPC735_060780.
(5) 3-Oxopropanoate => Acetyl-CoA. 3-Oxopropanoate + CoA + NAD+ <=> Acetyl-CoA + CO2 + NADH + H+ (R00705, EC 1.2.1.18, 1.2.1.27). Catalysed by malonate-semialdehyde dehydrogenase (acetylating) / methylmalonate-semialdehyde dehydrogenase: D8B26_005507 (9691887), CPC735_056420. Alternatively: 3-Oxopropanoate + CoA + NADP+ <=> Acetyl-CoA + CO2 + NADPH + H+ (R00706, EC 1.2.1.18). Catalysed by malonate-semialdehyde dehydrogenase (acetylating) / methylmalonate-semialdehyde dehydrogenase: D8B26_005507, CPC735_056420.

Glyoxylate cycle (module M00012, complete in this genome)
(1) Acetyl-CoA + Oxaloacetate <=> Citrate. Reaction R00351 (CIT1, CPC735_012380, CPC735_028200), as in step 1 of module M00009.
(2) Citrate => cis-Aconitate. Reaction R01325 (ACO1, CPC735_047580), as in step 2 of module M00009.
(3) cis-Aconitate => Isocitrate. Reaction R01900 (ACO1, CPC735_047580), as in step 2 of module M00009.
(4) Isocitrate => Glyoxylate. Isocitrate <=> Succinate + Glyoxylate (R00479, EC 4.1.3.1). Catalysed by isocitrate/methylisocitrate lyase: ICL1 (9690790), D8B26_007201 (9697573), CPC735_012510, CPC735_045450.
(5) Acetyl-CoA + Glyoxylate <=> (S)-Malate. (S)-Malate + CoA <=> Acetyl-CoA + H2O + Glyoxylate (R00472, EC 2.3.3.9). Catalysed by malate synthase: D8B26_007173 (9697553), CPC735_012310.
(6) (S)-Malate <=> Oxaloacetate. Reaction R00342 (MDH1, D8B26_000791, CPC735_037510, CPC735_066110), as in step 10 of module M00009.

Glycine cleavage system (module M00621, complete in this genome)
(1) Glycine + Lipoylprotein <=> [Protein]-S8-aminomethyldihydrolipoyllysine + CO2 (R03425, EC 1.4.4.2). Catalysed by glycine cleavage system P protein (glycine dehydrogenase): GCV2 (9695887), CPC735_061200.
(2) [Protein]-S8-aminomethyldihydrolipoyllysine + Tetrahydrofolate <=> Dihydrolipoylprotein + 5,10-Methylenetetrahydrofolate + Ammonia (R04125, EC 2.1.2.10). Catalysed by glycine cleavage system T protein (aminomethyltransferase): GCV1 (9695608), CPC735_033040.
(3) Dihydrolipoylprotein => Lipoylprotein. Dihydrolipoylprotein + NAD+ <=> Lipoylprotein + NADH + H+ (R03815, EC 1.8.1.4). Catalysed by dihydrolipoyl dehydrogenase: LPD1, CPC735_066840.
(4) From the substrate of step 2: Glycine + Tetrahydrofolate => Ammonia + 5,10-Methylenetetrahydrofolate. Glycine + Tetrahydrofolate + NAD+ <=> 5,10-Methylenetetrahydrofolate + Ammonia + CO2 + NADH + H+ (R01221, EC 1.4.1.27). Catalysed by glycine cleavage system P protein (glycine dehydrogenase): GCV2, CPC735_061200; dihydrolipoyl dehydrogenase: LPD1, CPC735_066840; glycine cleavage system T protein (aminomethyltransferase): GCV1, CPC735_033040; glycine cleavage system H protein: GCV3 (9692486), CPC735_014670.

Serine biosynthesis, glycerate-3P => serine (module M00020, complete in this genome)
(1) 3-Phospho-D-glycerate => 3-Phosphonooxypyruvate. 3-Phospho-D-glycerate + NAD+ <=> 3-Phosphonooxypyruvate + NADH + H+ (R01513, EC 1.1.1.95). Catalysed by D-3-phosphoglycerate dehydrogenase / 2-oxoglutarate reductase: D8B26_001930 (9691400), SER33 (9695168), CPC735_028640, CPC735_051550.
(2) 3-Phosphonooxypyruvate => O-Phospho-L-serine. O-Phospho-L-serine + 2-Oxoglutarate <=> 3-Phosphonooxypyruvate + L-Glutamate (R04173, EC 2.6.1.52). Catalysed by phosphoserine aminotransferase: SER1_1 (9696653), CPC735_037190.
(3) O-Phospho-L-serine => L-Serine. O-Phospho-L-serine + H2O <=> L-Serine + Orthophosphate (R00582, EC 3.1.3.3). Catalysed by phosphoserine phosphatase: D8B26_005294 (9692007), CPC735_057620.

Reductive pentose phosphate cycle (Calvin cycle) (module M00165, partly present)
(1) CO2 + D-Ribulose 1,5-bisphosphate => 3-Phospho-D-glycerate. Reaction R00024. No gene is listed for this step.
(2) 3-Phospho-D-glycerate <=> 3-Phospho-D-glyceroyl phosphate. Reaction R01512 (PGK1, CPC735_014000), as in step 7 of module M00001.
(3) 3-Phospho-D-glyceroyl phosphate <=> D-Glyceraldehyde 3-phosphate. Reaction R01061 (D8B26_006346, CPC735_029060), as in step 6 of module M00001.
(4) D-Glyceraldehyde 3-phosphate <=> Glycerone phosphate. Reaction R01015 (D8B26_004252, TPI1, CPC735_017410, CPC735_019930), as in step 5 of module M00001.
(5) D-Glyceraldehyde 3-phosphate + Glycerone phosphate <=> D-Fructose 1,6-bisphosphate. Reaction R01068 (FBA1_1, D8B26_002729, CPC735_006240, CPC735_024250), as in step 4 of module M00001.
(6) D-Fructose 1,6-bisphosphate => D-Fructose 6-phosphate. D-Fructose 1,6-bisphosphate + H2O <=> D-Fructose 6-phosphate + Orthophosphate (R00762, EC 3.1.3.11). Catalysed by fructose-1,6-bisphosphatase I: FBP1 (9691155), CPC735_049100.
(7) D-Fructose 6-phosphate + D-Glyceraldehyde 3-phosphate <=> D-Erythrose 4-phosphate + D-Xylulose 5-phosphate. Reaction R01067 (TKL1, CPC735_024090), as in step 8 of module M00004.
(8) D-Erythrose 4-phosphate + Glycerone phosphate => Sedoheptulose 1,7-bisphosphate. Sedoheptulose 1,7-bisphosphate <=> Glycerone phosphate + D-Erythrose 4-phosphate (R01829, EC 4.1.2.13). Catalysed by fructose-bisphosphate aldolase, class II: FBA1_1, D8B26_002729, CPC735_006240, CPC735_024250.
(9) From the product of step 7: D-Erythrose 4-phosphate + D-Fructose 6-phosphate <=> Sedoheptulose 7-phosphate + D-Glyceraldehyde 3-phosphate. Reaction R08575 (TAL1, CPC735_031260), as in step 7 of module M00004.
(10) From the product of step 8: Sedoheptulose 1,7-bisphosphate => Sedoheptulose 7-phosphate. Reaction R01845. No gene is listed for this step.
(11) Sedoheptulose 7-phosphate + D-Glyceraldehyde 3-phosphate <=> D-Ribose 5-phosphate + D-Xylulose 5-phosphate. Reaction R01641 (TKL1, CPC735_024090), as in step 6 of module M00004.
(12) D-Ribose 5-phosphate <=> D-Ribulose 5-phosphate. Reaction R01056 (RKI1, CPC735_023760, D8B26_004251, CPC735_019920), as in step 5 of module M00004.
(13) From the product of step 11: D-Xylulose 5-phosphate <=> D-Ribulose 5-phosphate. Reaction R01529 (RPE1, CPC735_050170), as in step 4 of module M00004.
(14) D-Ribulose 5-phosphate => D-Ribulose 1,5-bisphosphate. Reaction R01523. No gene is listed for this step.

Photorespiration (module M00532, partly present)
(1) D-Ribulose 1,5-bisphosphate => 2-Phosphoglycolate + 3-Phospho-D-glycerate. Reaction R03140. No gene is listed for this step.
(2) 2-Phosphoglycolate => Glycolate. Reaction R01334. No gene is listed for this step.
(3) Glycolate + Oxygen <=> Glyoxylate + Hydrogen peroxide (R00475, EC 1.1.3.15). Catalysed by (S)-2-hydroxy-acid oxidase: D8B26_002754 (9694445), CPC735_009940.
(4) Hydrogen peroxide => Oxygen. 2 Hydrogen peroxide <=> Oxygen + 2 H2O (R00009, EC 1.11.1.6). Catalysed by catalase: CTA1_2 (9697349), D8B26_007217 (9697589), CPC735_012670, CPC735_073920.
(5) From the product of step 3: Glyoxylate + L-Glutamate => 2-Oxoglutarate + Glycine. Glycine + 2-Oxoglutarate <=> Glyoxylate + L-Glutamate (R00372, EC 2.6.1.44). Catalysed by alanine-glyoxylate transaminase / serine-glyoxylate transaminase / serine-pyruvate transaminase: D8B26_006788 (9695761), CPC735_034570.
  Alternative to step 5: Glyoxylate => Glycine. L-Alanine + Glyoxylate <=> Pyruvate + Glycine (R00369, EC 2.6.1.44). Catalysed by alanine-glyoxylate transaminase / serine-glyoxylate transaminase / serine-pyruvate transaminase: D8B26_006788, CPC735_034570.
(6) Glycine => L-Serine. 5,10-Methylenetetrahydrofolate + Glycine + H2O <=> Tetrahydrofolate + L-Serine (R00945, EC 2.1.2.1). Catalysed by glycine hydroxymethyltransferase: SHM1_1 (90964832), SHM2 (9690871), SHM1_2 (9691664), CPC735_046260, CPC735_054190.
(7) L-Serine + Glyoxylate <=> Hydroxypyruvate + Glycine (R00588, EC 2.6.1.45). Catalysed by alanine-glyoxylate transaminase / serine-glyoxylate transaminase / serine-pyruvate transaminase: D8B26_006788, CPC735_034570.
(8) Hydroxypyruvate => D-Glycerate. Reaction R01388 or R01392. No gene is listed for this step.
(9) D-Glycerate => 3-Phospho-D-glycerate. ATP + D-Glycerate <=> ADP + 3-Phospho-D-glycerate (R01514, EC 2.7.1.31). Catalysed by D-glycerate 3-kinase: D8B26_004751 (9696049), CPC735_062820.
(10) From the product of step 7: Glycine => Ammonia. Reaction R01221 (GCV2, CPC735_061200, LPD1, CPC735_066840, GCV1, CPC735_033040, GCV3, CPC735_014670), as in step 4 of module M00621.

C4-dicarboxylic acid cycle, phosphoenolpyruvate carboxykinase type (module M00170, partly present)
(1) Phosphoenolpyruvate => Oxaloacetate. Reaction R00345. No gene is listed for this step.
(2) Oxaloacetate <=> L-Aspartate. L-Aspartate + 2-Oxoglutarate <=> Oxaloacetate + L-Glutamate (R00355, EC 2.6.1.1). Catalysed by aspartate aminotransferase, cytoplasmic: D8B26_002061 (9691519), AAT2 (9693332), CPC735_041480, CPC735_052740; aspartate aminotransferase, mitochondrial: AAT1 (9691234), CPC735_049890.
(3) L-Aspartate <=> Oxaloacetate. Reaction R00355 (D8B26_002061, AAT2, CPC735_041480, CPC735_052740, AAT1, CPC735_049890), as in step 2 of module M00170.
(4) Oxaloacetate => Phosphoenolpyruvate. ATP + Oxaloacetate <=> ADP + Phosphoenolpyruvate + CO2 (R00341, EC 4.1.1.49). Catalysed by phosphoenolpyruvate carboxykinase (ATP): PCK1 (9691380), CPC735_051350.

Further reactions
  Crotonoyl-CoA <=> (S)-3-Hydroxybutanoyl-CoA. (S)-3-Hydroxybutanoyl-CoA <=> Crotonoyl-CoA + H2O (R03026, EC 4.2.1.17). Catalysed by enoyl-CoA hydratase: D8B26_003707, CPC735_073950.
  Acetoacetyl-CoA <=> Acetyl-CoA. 2 Acetyl-CoA <=> CoA + Acetoacetyl-CoA (R00238, EC 2.3.1.9). Catalysed by acetyl-CoA C-acetyltransferase: ERG10 (9696294), D8B26_000603 (9696518), CPC735_035840, CPC735_039190.
  Pyruvate => Oxaloacetate. ATP + Pyruvate + HCO3- <=> ADP + Orthophosphate + Oxaloacetate (R00344, EC 6.4.1.1). Catalysed by pyruvate carboxylase: PYC1 (9692931), CPC735_019190.
  Pyruvate <=> L-Alanine. L-Alanine + 2-Oxoglutarate <=> Pyruvate + L-Glutamate (R00258, EC 2.6.1.2). Catalysed by alanine transaminase: D8B26_001907 (9691379), CPC735_051340.
  Acetate <=> Acetyl phosphate. ATP + Acetate <=> ADP + Acetyl phosphate (R00315, EC 2.7.2.1). Catalysed by acetate kinase: D8B26_003254 (9694005), CPC735_005490.
  Acetate => Acetyl-CoA. ATP + Acetate + CoA <=> AMP + Diphosphate + Acetyl-CoA (R00235, EC 6.2.1.1). Catalysed by acetyl-CoA synthetase: ACS1 (9691182), CPC735_049370.
  Glycerone => Glycerone phosphate. ATP + Glycerone <=> ADP + Glycerone phosphate (R01011, EC 2.7.1.29). Catalysed by triose/dihydroxyacetone kinase / FAD-AMP lyase (cyclizing): D8B26_007687 (9692703), CPC735_016880.
  (S)-Malate <=> Pyruvate + CO2. (S)-Malate + NADP+ <=> Pyruvate + CO2 + NADPH + H+ (R00216, EC 1.1.1.40). Catalysed by malate dehydrogenase (oxaloacetate-decarboxylating)(NADP+): D8B26_002253 (9691692), CPC735_054470.
  O-Acetyl-L-serine + Hydrogen sulfide => L-Cysteine. O-Acetyl-L-serine + Hydrogen sulfide <=> L-Cysteine + Acetate (R00897, EC 2.5.1.47). Catalysed by cysteine synthase: CYS17 (9695233), D8B26_003676 (9697380), CPC735_029290, CPC735_074230; O-acetylhomoserine/O-acetylserine sulfhydrylase: MET17_1 (9695132), CPC735_028280.
  D-Ribose 5-phosphate <=> 5-Phospho-alpha-D-ribose 1-diphosphate. ATP + D-Ribose 5-phosphate <=> AMP + 5-Phospho-alpha-D-ribose 1-diphosphate (R01049, EC 2.7.6.1). Catalysed by ribose-phosphate pyrophosphokinase: D8B26_001718 (9691205), D8B26_000179 (9693141), PRS5 (9694194), CPC735_007390, CPC735_049600, CPC735_066130.
  2-Methylcitrate => (Z)-But-2-ene-1,2,3-tricarboxylate. 2-Methylcitrate <=> (Z)-But-2-ene-1,2,3-tricarboxylate + H2O (R04424, EC 4.2.1.79). Catalysed by 2-methylcitrate dehydratase: D8B26_007200 (9697572), CPC735_012500.
  Pyruvate => Acetyl-CoA. Pyruvate + CoA + NAD+ <=> Acetyl-CoA + CO2 + NADH + H+ (R00209, EC 1.2.1.104). Catalysed by pyruvate dehydrogenase E1 component subunit alpha: PDA1 (9696447), CPC735_040720; pyruvate dehydrogenase E1 component subunit beta: PDB1 (9695905), CPC735_061380; dihydrolipoyl dehydrogenase: LPD1, CPC735_066840; pyruvate dehydrogenase E2 component (dihydrolipoyllysine-residue acetyltransferase): LAT1 (9693135), CPC735_066070.
  Butanoyl-CoA => Crotonoyl-CoA. Butanoyl-CoA + FAD <=> FADH2 + Crotonoyl-CoA (R01175, EC 1.3.3.6). Catalysed by acyl-CoA oxidase: D8B26_001348, D8B26_001350, POX1, CPC735_034340, CPC735_046330, CPC735_046340.
  (S)-3-Hydroxybutanoyl-CoA <=> Acetoacetyl-CoA. (S)-3-Hydroxybutanoyl-CoA + NADP+ <=> Acetoacetyl-CoA + NADPH + H+ (R01976, EC 1.1.1.157). Catalysed by 3-hydroxybutyryl-CoA dehydrogenase: D8B26_004696 (9696002), CPC735_062350.
  2-Oxoglutarate => Succinyl-CoA. 2-Oxoglutarate + CoA + NAD+ <=> Succinyl-CoA + CO2 + NADH + H+ (R08549, EC 1.2.1.105). Catalysed by 2-oxoglutarate dehydrogenase E1 component: KGD1, CPC735_048770; dihydrolipoyl dehydrogenase: LPD1, CPC735_066840; 2-oxoglutarate dehydrogenase E2 component (dihydrolipoamide succinyltransferase): KGD2, CPC735_038230.
  alpha-D-Glucose 6-phosphate <=> beta-D-Fructose 6-phosphate (R02740, EC 5.3.1.9). Catalysed by glucose-6-phosphate isomerase: PGI1, CPC735_041650.
  L-Serine => Ammonia + Pyruvate. L-Serine <=> Pyruvate + Ammonia (R00220, EC 4.3.1.17, 4.3.1.19). Catalysed by threonine dehydratase: D8B26_000021 (9693286), D8B26_004812 (9696104), CPC735_063370, CPC735_067580; L-serine/L-threonine ammonia-lyase: D8B26_007971 (9692952), CPC735_019430.
  Formate => CO2. Formate + NAD+ <=> H+ + CO2 + NADH (R00519, EC 1.17.1.9). Catalysed by formate dehydrogenase: FDH1_1 (9696643), CPC735_037090.
  D-Gluconic acid => 6-Phospho-D-gluconate. ATP + D-Gluconic acid <=> ADP + 6-Phospho-D-gluconate (R01737, EC 2.7.1.12). Catalysed by gluconokinase: D8B26_001584 (9691088), CPC735_048430.
  Formaldehyde => Formate. S-Formylglutathione + H2O <=> Formate + Glutathione (R00527, EC 3.1.2.12). Catalysed by S-formylglutathione hydrolase: D8B26_008086 (9697069), CPC735_071120.
  Formaldehyde => Formate. S-(Hydroxymethyl)glutathione + NAD+ <=> S-Formylglutathione + NADH + H+ (R06983, EC 1.1.1.284). Catalysed by S-(hydroxymethyl)glutathione dehydrogenase / alcohol dehydrogenase: FLD1 (9692205), CPC735_059600.
  Formamide => Formate + Ammonia. Formamide + H2O <=> Formate + Ammonia (R00524, EC 3.5.1.49). Catalysed by formamidase: D8B26_000083 (9693230), CPC735_067020.
  D-Glucono-1,5-lactone => D-Gluconic acid. D-Glucono-1,5-lactone + H2O <=> D-Gluconic acid (R01519, EC 3.1.1.17). Catalysed by gluconolactonase: D8B26_006504 (9695071), CPC735_027670.

Modules complete in this genome
  Serine biosynthesis, glycerate-3P => serine (M00020)
  Citrate cycle, first carbon oxidation, oxaloacetate => 2-oxoglutarate (M00010)
  Citrate cycle, second carbon oxidation, 2-oxoglutarate => oxaloacetate (M00011)
  Glyoxylate cycle (M00012)
  Glycolysis, core module involving three-carbon compounds (M00002)
  Pentose phosphate pathway (Pentose phosphate cycle) (M00004)
  PRPP biosynthesis, ribose-5P => PRPP (M00005)
  Pentose phosphate pathway, oxidative phase, glucose-6P => ribulose-5P (M00006)
  Glycolysis (Embden-Meyerhof pathway), glucose => pyruvate (M00001)
  Pentose phosphate pathway, non-oxidative phase, fructose-6P => ribose-5P (M00007)
  Citrate cycle (TCA cycle, Krebs cycle) (M00009)
  Malonate semialdehyde pathway, propanoyl-CoA => acetyl-CoA (M00013)
  Glycine cleavage system (M00621)
  Pyruvate oxidation, pyruvate => acetyl-CoA (M00307)
